AGORA2 Acinetobacter baumannii 1656 2: Butanoate metabolism
Organism: Acinetobacter baumannii 1656 2
12 reactions and 24 genes.

reaction | equation | compartment | EC | gene rule | PMID
Acetyl-CoA:acetoacetyl-CoA transferase, reversible | Acetoacetyl-CoA + Acetate <=> Acetoacetate + Acetyl-CoA | cytosol | 2.8.3.8 | unknown gene and ABK1_RS11395 | -
acetoin dehydrogenase complex | (R)-Acetoin + CoA + NAD+ <=> Acetaldehyde + Acetyl-CoA + H+ + NADH | cytosol | 2.3.1.190 | ABK1_RS11235 and ABK1_RS11230 and ABK1_RS11240 and ABK1_RS11225 | -
Acetyl-CoA:butyrate-CoA transferase, reversible | Acetate + Butanoyl-CoA <=> Acetyl-CoA + Butyrate | cytosol | 2.8.3.8 | unknown gene and ABK1_RS11395 | -
acyl-CoA dehydrogenase (hexanoyl-CoA) | H+ + trans-Hex-2-enoyl-CoA + NADH <=> Hexanoyl-CoA (n-C6:0CoA) + NAD+ | cytosol | 1.3.8.1 | ABK1_RS16560 or ABK1_RS16790 or ABK1_RS06320 or ABK1_RS06040 or ABK1_RS00765 or ABK1_RS12470 | -
R R butanediol dehydrogenase | R R 2 3 Butanediol + NAD+ <=> (R)-Acetoin + H+ + NADH | cytosol | 1.1.1.4 | ABK1_RS11250 | -
Hydroxymethylglutaryl-CoA lyase | Hydroxymethylglutaryl-CoA => Acetoacetate + Acetyl-CoA | cytosol | 4.1.3.4 | ABK1_RS09560 | -
malate decarboxylating oxidoreductase (decarboxylating) | D-Malate + NAD+ => CO2 + NADH + Pyruvate | cytosol | 1.1.1.83 | ABK1_RS04390 and ABK1_RS04390 | -
acetoacetyl-CoA reductase reversible | Acetoacetyl-CoA + H+ + NADPH => (S)-3-hydroxybutanoyl-CoA(4-) + NADP+ | cytosol | - | ABK1_RS09490 | -
(S)-3-Hydroxybutanoyl-coa[c] 3-epimerase | (S)-3-hydroxybutanoyl-CoA(4-) <=> (R)-3-hydroxybutanoyl-CoA(4-) | cytosol | 5.1.2.3 | ABK1_RS15995 or ABK1_RS01840 | -
(S,S)-Butane-2,3-diol:NAD+ oxidoreductase | (S,S)-2,3-Butanediol + NAD+ <=> (S)-Acetoin + H+ + NADH | cytosol | 1.1.1.76 | ABK1_RS11250 or ABK1_RS11245 | -
acyl-CoA dehydrogenase (butanoyl-CoA) | crotonoyl-CoA(4-) + H+ + NADH <=> Butanoyl-CoA + NAD+ | cytosol | 1.3.8.1 | (ABK1_RS12470 or ABK1_RS16790 or ABK1_RS06320 or ABK1_RS06040 or ABK1_RS00765 or ABK1_RS16560) or (ABK1_RS00715 or ABK1_RS09440 or ABK1_RS06995 or ABK1_RS12280 or ABK1_RS09505) | -
acyl-CoA dehydrogenase (butanoyl-CoA) | Butanoyl-CoA + FAD => crotonoyl-CoA(4-) + FADH2 | cytosol | - | ABK1_RS09580 | -